GEM_coregenes_L_reuteri_in_MRS (Wannesvb/2025_GEMS_syncom_vagina): Pentose phosphate pathway
Organism: an organism or community that the file does not name
9 reactions and 7 genes.
The model file names no subsystems; reactions are grouped by the subsystem or pathway that their identifiers have in BiGG, VMH, KEGG or MetaCyc, so a group may be only a fragment of its pathway.

- D-Glucose 6-phosphate + NADP+ ⇌ 6-phospho-D-glucono-1,5-lactone + H+ + NADPH in the cytosol. Glucose 6-phosphate dehydrogenase (EC 1.1.1.363, 1.1.1.49), encoded by GCF_022642805_1_ASM2264280v1_protein_faa_WP_003664946_1.
- 6-phospho-D-glucono-1,5-lactone + H2O → 6-Phospho-D-gluconate + H+ in the cytosol. 6-phosphogluconolactonase (EC 3.1.1.31), encoded by GCF_003175015_1_ASM317501v1_protein_faa_WP_003668337_1.
- 6-Phospho-D-gluconate + NADP+ → CO2 + NADPH + D-Ribulose 5-phosphate in the cytosol. Phosphogluconate dehydrogenase (EC 1.1.1.351, 1.1.1.44), encoded by GCA_030531825_1_ASM3053182v1_protein_faa_MDO5006859_1.
- D-Ribulose 5-phosphate ⇌ D-Xylulose 5-phosphate in the cytosol. Ribulose 5-phosphate 3-epimerase (EC 5.1.3.1), encoded by GCF_007633215_1_ASM763321v1_protein_faa_WP_003663836_1.
- Phosphate + D-Xylulose 5-phosphate → Acetyl phosphate + Glyceraldehyde 3-phosphate + H2O in the cytosol. Phosphoketolase (xylulose-5-phosphate utilizing), encoded by GCF_000179455_1_ASM17945v1_protein_faa_WP_019253774_1.
- D-Erythrose 4-phosphate + D-Xylulose 5-phosphate ⇌ D-Fructose 6-phosphate + Glyceraldehyde 3-phosphate in the cytosol. Transketolase (EC 2.2.1.1), no gene assigned.
- Alpha-D-Ribose 5-phosphate ⇌ D-Ribulose 5-phosphate in the cytosol. Ribose-5-phosphate isomerase (EC 5.3.1.6), encoded by GCF_000016825_1_ASM1682v1_protein_faa_WP_003666281_1.
- D-Glucose 6-phosphate ⇌ Beta D glucose 6 phosphate in the cytosol. Glucose 6 phosphate isomerase (EC 5.1.3.15, 5.3.1.9), encoded by GCF_006874665_1_ASM687466v1_protein_faa_WP_003676211_1.
- Beta D glucose 6 phosphate + NADP+ → 6-phospho-D-glucono-1,5-lactone + H+ + NADPH in the cytosol. Beta-D-Glucose-6-phosphate NADP+ 1-oxoreductase (EC 1.1.1.363, 1.1.1.49), encoded by GCF_022642805_1_ASM2264280v1_protein_faa_WP_003664946_1.